One subsystem of EMBL GEMs Pleurocapsa sp PCC 7327, a genome-scale metabolic model of Pleurocapsa sp PCC 7327: 11 reactions and 36 genes.
The model file names no subsystems; reactions are grouped by the subsystem or pathway that their identifiers have in BiGG, VMH, KEGG or MetaCyc, so a group may be only a fragment of its pathway.

- ATP [cytosol] + H2O [cytosol] + Calcium [extracellular space] -> ADP [cytosol] + Calcium [cytosol] + H+ [cytosol] + Phosphate [cytosol]. Calcium transport via ABC system (EC 3.6.3.8), encoded by WP_015143980.1.
- 4 H+ [cytosol] + 0.5 O2 [periplasm] + 2 Ferrocytochrome c6 [periplasm] -> 2 H+ [periplasm] + H2O [periplasm] + 2 Ferricytochrome c6 [periplasm]. Cytochrome c oxidase, synechocystis (2 protons), encoded by WP_015143017.1 and WP_015143018.1 and WP_015143019.1.
- H+ + Menaquinone 8 + NADH -> Menaquinol 8 + NAD+ in the cytosol. NADH dehydrogenase (menaquinone-8 & 0 protons), encoded by WP_015142018.1.
- H+ + NADH + Ubiquinone-8 -> NAD+ + Ubiquinol-8 in the cytosol. NADH dehydrogenase (ubiquinone-8 ), encoded by WP_015142018.1 or WP_015144219.1 or WP_015145492.1.
- H+ + NADPH + Ubiquinone-8 -> NADP+ + Ubiquinol-8 in the cytosol. NADPH Quinone Reductase (Ubiquinone-8), encoded by WP_015144757.1.
- NAD+ + NADPH -> NADH + NADP+ in the cytosol. NAD transhydrogenase (EC 1.6.1.3), encoded by (WP_015144476.1 and WP_015144477.1) or (WP_015142829.1 and WP_015142830.1 and WP_015142831.1).
- Ubiquinone-8 + Succinate -> Fumarate + Ubiquinol-8 in the cytosol. Succinate dehydrogenase (irreversible), encoded by WP_015145666.1 and WP_015145912.1.
- H+ + NADPH + Oxidized thioredoxin -> NADP+ + Reduced thioredoxin in the cytosol. Thioredoxin reductase (NADPH) (EC 1.8.1.9), encoded by WP_015143552.1 or WP_015144440.1 or WP_041391989.1.
- 0.5 O2 + Plastoquinol -> H2O + Plastoquinone in the periplasm. Cytochrome oxidase bd (plastocianine-8  2 protons) (periplasm), encoded by WP_015145212.1 and WP_015145213.1.
- 4 H+ [cytosol] + NADPH [cytosol] + Plastoquinone [periplasm] -> NADP+ [cytosol] + 3 H+ [periplasm] + Plastoquinol [periplasm]. NAD(P)H dehydrogenase (plastoquinone-8 & 3 protons) (periplasm), encoded by (WP_015142298.1 and WP_015142647.1 and WP_015142648.1 and WP_015142649.1 and WP_015142650.1 and WP_015142884.1 and WP_015142885.1 and WP_015142886.1 and WP_015144219.1 and WP_015144261.1 and WP_015144262.1 and WP_015144264.1 and WP_015144603.1 and WP_015144843.1 and WP_015145089.1 and WP_015145910.1) or (WP_015142647.1 and WP_015142648.1 and WP_015142649.1 and WP_015142650.1 and WP_015142884.1 and WP_015142885.1 and WP_015142886.1 and WP_015144219.1 and WP_015144261.1 and WP_015144262.1 and WP_015144264.1 and WP_015144569.1 and WP_015144603.1 and WP_015144843.1 and WP_015145089.1 and WP_015145910.1).
- 4 H+ [cytosol] + NADH [cytosol] + Plastoquinone [periplasm] -> NAD+ [cytosol] + 3 H+ [periplasm] + Plastoquinol [periplasm]. NAD(P)H dehydrogenase (plastoquinone-8 & 3 protons) (periplasm), encoded by (WP_015142298.1 and WP_015142647.1 and WP_015142648.1 and WP_015142649.1 and WP_015142650.1 and WP_015142884.1 and WP_015142885.1 and WP_015142886.1 and WP_015144219.1 and WP_015144261.1 and WP_015144262.1 and WP_015144264.1 and WP_015144603.1 and WP_015144843.1 and WP_015145089.1 and WP_015145910.1) or (WP_015142647.1 and WP_015142648.1 and WP_015142649.1 and WP_015142650.1 and WP_015142884.1 and WP_015142885.1 and WP_015142886.1 and WP_015144219.1 and WP_015144261.1 and WP_015144262.1 and WP_015144264.1 and WP_015144569.1 and WP_015144603.1 and WP_015144843.1 and WP_015145089.1 and WP_015145910.1).

Genes: WP_015143980.1, WP_015143017.1, WP_015143018.1, WP_015143019.1, WP_015145212.1, WP_015145213.1, WP_015142018.1, WP_015144219.1, WP_015145492.1, WP_015144757.1, WP_015144476.1, WP_015144477.1, WP_015142829.1, WP_015142830.1, WP_015142831.1, WP_015142298.1, WP_015142647.1, WP_015142648.1, WP_015142649.1, WP_015142650.1, WP_015142884.1, WP_015142885.1, WP_015142886.1, WP_015144261.1, WP_015144262.1, WP_015144264.1, WP_015144603.1, WP_015144843.1, WP_015145089.1, WP_015145910.1, WP_015144569.1, WP_015145666.1, WP_015145912.1, WP_015143552.1, WP_015144440.1, WP_041391989.1

Subsystem: Oxidative Phosphorylation